L-phenylalanine degradation VI (Stickland reaction) in an organism or community that the file does not name
Subsystem of GCA_002959915.1 (dienerlab/2026_strain_course), a genome-scale metabolic model of an organism or community that the file does not name. It holds 11 reactions and 1 gene.

1. L-Aspartate:2-oxoglutarate aminotransferase (rxn00260_c0), EC 2.6.1.1, 2.6.1.57, 2.6.1.27
   2-Oxoglutarate + L-Aspartate <=> L-Glutamate + Oxaloacetate  (cytosol)
   Genes: PPDE01000005_1_135
   KEGG R00355; MetaNetX MNXR96079

2. L-Tryptophan:2-oxoglutarate aminotransferase (rxn00483_c0), EC 2.6.1.1, 2.6.1.57, 2.6.1.27
   2-Oxoglutarate + L-Tryptophan <=> L-Glutamate + Indolepyruvate  (cytosol)
   Genes: PPDE01000005_1_135
   KEGG R00684; MetaNetX MNXR104947

3. L-Phenylalanine:2-oxoglutarate aminotransferase (rxn00493_c0), EC 2.6.1.1, 2.6.1.57, 2.6.1.27
   2-Oxoglutarate + L-Phenylalanine <=> L-Glutamate + Phenylpyruvate  (cytosol)
   Genes: PPDE01000005_1_135
   MetaNetX MNXR102631

4. L-Tyrosine:2-oxoglutarate aminotransferase (rxn00527_c0), EC 2.6.1.1, 2.6.1.57, 2.6.1.27
   2-Oxoglutarate + L-Tyrosine <=> L-Glutamate + p-hydroxyphenylpyruvate  (cytosol)
   Genes: PPDE01000005_1_135
   KEGG R00734; MetaNetX MNXR105000

5. L-Cysteine:2-oxoglutarate aminotransferase (rxn00647_c0), EC 2.6.1.1, 2.6.1.57, 2.6.1.27
   2-Oxoglutarate + L-Cysteine <=> L-Glutamate + Mercaptopyruvate  (cytosol)
   Genes: PPDE01000005_1_135
   KEGG R00895, R00896; MetaNetX MNXR96990

6. L-Cysteate:2-oxoglutarate aminotransferase (rxn01757_c0), EC 2.6.1.1, 2.6.1.57, 2.6.1.27
   2-Oxoglutarate + L-Cysteate <=> L-Glutamate + 3-Sulfopyruvate  (cytosol)
   Genes: PPDE01000005_1_135
   KEGG R02433; MetaNetX MNXR95161

7. 3-Sulfino-L-alanine:2-oxoglutarate aminotransferase (rxn01906_c0), EC 2.6.1.1, 2.6.1.57, 2.6.1.27
   2-Oxoglutarate + 3-Sulfinoalanine <=> L-Glutamate + 3-Sulfinopyruvate  (cytosol)
   Genes: PPDE01000005_1_135
   KEGG R02619; MetaNetX MNXR107620

8. 5-Hydroxy-L-tryptophan:2-oxoglutarate aminotransferase (rxn01947_c0), EC 2.6.1.1, 2.6.1.57, 2.6.1.27
   2-Oxoglutarate + 5-Hydroxy-L-tryptophan <=> L-Glutamate + 5-Hydroxyindolepyruvate  (cytosol)
   Genes: PPDE01000005_1_135
   MetaNetX MNXR107675

9. 2-keto-4-methylthiobutyrate transamination (rxn05108_c0), EC 2.6.1.1, 2.6.1.57, 2.6.1.27
   L-Glutamate + 4-methylthio 2-oxobutyrate <=> 2-Oxoglutarate + L-Methionine  (cytosol)
   Genes: PPDE01000005_1_135
   KEGG R07396; MetaNetX MNXR95923

10. L-erythro-4-Hydroxyglutamate:2-oxoglutarate aminotransferase (rxn15507_c0), EC 2.6.1.1, 2.6.1.57, 2.6.1.27
   2-Oxoglutarate + (2S,4R)-2-amino-4-hydroxypentanedioate <=> L-Glutamate + (2R)-2-hydroxy-4-oxopentanedioate  (cytosol)
   Genes: PPDE01000005_1_135

11. L-arogenate:2-oxoglutarate aminotransferase (rxn01270_c0), EC 2.6.1.1, 2.6.1.57, 2.6.1.27
   Oxaloacetate + Pretyrosine <=> L-Aspartate + Prephenate  (cytosol)
   Genes: PPDE01000005_1_135
   KEGG R01731; MetaNetX MNXR107146